Pseudoalteromonas haloplanktis TAC125 SEED model (ModelSEED/ProjectNotebooks): Pentose phosphate pathway
Organism: Pseudoalteromonas translucida TAC125
4 reactions and 3 genes.

- D-fructose-6-phosphate + Glyceraldehyde3-phosphate ⇌ D-Xylulose5-phosphate + D-Erythrose4-phosphate in the cytosol. D-Fructose 6-phosphate:D-glyceraldehyde-3-phosphate glycolaldehyde (EC 2.2.1.1), encoded by peg.641.
- D-Ribulose5-phosphate ⇌ D-Xylulose5-phosphate in the cytosol. D-Ribulose-5-phosphate 3-epimerase (EC 5.1.3.1), encoded by peg.2196.
- Glyceraldehyde3-phosphate + Sedoheptulose7-phosphate ⇌ ribose-5-phosphate + D-Xylulose5-phosphate in the cytosol. Sedoheptulose-7-phosphate:D-glyceraldehyde-3-phosphate (EC 2.2.1.1), encoded by peg.641.
- NADP + beta-D-Glucose 6-phosphate ⇌ NADPH + H+ + 6-phospho-D-glucono-1-5-lactone in the cytosol. beta-D-Glucose-6-phosphate:NADP+ 1-oxoreductase (EC 1.1.1.49), encoded by peg.704.

Genes: peg.641, peg.2196, peg.704